One subsystem of 1703332.0 (lanl/friendlyNets), a genome-scale metabolic model of Butyribacter intestini: 21 reactions and 10 genes.
The model file names no subsystems; reactions are grouped by the subsystem or pathway that their identifiers have in BiGG, VMH, KEGG or MetaCyc, so a group may be only a fragment of its pathway.

1. ATP:cob(I)yrinic acid-a,c-diamide Cobeta-adenosyltransferase, EC 2.5.1.17
   Cob(I)yrinate diamide + ATP + H+ -> Triphosphate + Adenosyl cobyrinate diamide  (cytosol)
   Genes: WP_270466474.1

2. 5-aminolevulinate hydro-lyase (adding 5-aminolevulinate and cyclizing; porphobilinogen-forming), EC 4.2.1.24
   2 5-Aminolevulinate -> 2 H2O + H+ + Porphobilinogen  (cytosol)
   Genes: WP_055944624.1

3. porphobilinogen:(4-[2-carboxyethyl]-3-[carboxymethyl]pyrrol-2-yl)methyltransferase (hydrolysing), EC 2.5.1.61, 4.3.1.8
   4 Porphobilinogen + H2O -> Hydroxymethylbilane + 4 NH3  (cytosol)
   Genes: WP_055944630.1

4. Hydroxymethylbilane hydro-lyase(cyclizing), EC 4.2.1.75
   Hydroxymethylbilane -> H2O + UroporphyrinogenIII  (cytosol)

5. S-Adenosyl-L-methionine:uroporphyrin-III C-methyltransferase, EC 1.3.1.76
   Precorrin 2 + NAD <-> Sirohydrochlorin + NADH + 2 H+  (cytosol)
   Genes: WP_055944657.1

6. S-Adenosyl-L-methionine:uroporphyrin-III C-methyltransferase, EC 4.99.1.4
   Siroheme + 2 H+ <-> Sirohydrochlorin + Fe2+  (cytosol)
   Genes: WP_055944657.1

7. L-threonine-O-3-phosphate carboxy-lyase, EC 4.1.1.81
   L-Threonine phosphate + H+ -> (R)-1-Aminopropan-2-yl phosphate + CO2  (cytosol)
   Genes: WP_055941089.1

8. (S)-4-Amino-5-oxopentanoate 4,5-aminomutase, EC 5.4.3.8
   5-Aminolevulinate <-> L-Glutamate1-semialdehyde  (cytosol)
   Genes: WP_055945631.1

9. L-glutamate-semialdehyde: NADP+ oxidoreductase(L-glutamyl-tRNA(Glu)-forming), EC 1.2.1.70
   NADPH + H+ + L-Glutamyl-tRNA-Glu <-> NADP + L-Glutamate1-semialdehyde + tRNA-Glu  (cytosol)
   Genes: WP_055944627.1

10. L-Glutamate:tRNA(Glu) ligase (AMP-forming), EC 6.1.1.17, 6.1.1.24
   tRNA-Glu + ATP + L-Glutamate -> L-Glutamyl-tRNA-Glu + PPi + AMP + H+  (cytosol)
   Genes: WP_055943850.1 or WP_055943850.1

11. ATP:cobinamide Cobeta-adenosyltransferase, EC 2.5.1.17
   Cobinamide + ATP + H+ -> Adenosyl cobinamide + Triphosphate  (cytosol)
   Genes: WP_270466474.1

12. Adenosyl cobinamide kinase, EC 2.7.1.156
   ATP + Adenosyl cobinamide -> Adenosyl cobinamide phosphate + ADP + H+  (cytosol)

13. Adenosyl cobinamide phosphate guanyltransferase, EC 2.7.7.62
   GTP + Adenosyl cobinamide phosphate -> Adenosylcobinamide-GDP + PPi + H+  (cytosol)

14. Adenosylcobalamin 5'-phosphate synthase, EC 2.7.8.26
   alpha-Ribazole + Adenosylcobinamide-GDP -> H+ + GMP + Calomide  (cytosol)

15. ATP:cob(I)alamin Co-beta-adenosyltransferase, EC 2.5.1.17
   Cbl + ATP -> Calomide + Triphosphate  (cytosol)
   Genes: WP_270466474.1

16. rxn07588, EC 2.1.1.-, 2.1.1.132
   Cobalt-precorrin 6B + S-Adenosyl-L-methionine <-> S-Adenosyl-homocysteine + H+ + Cobalt-precorrin 7  (cytosol)
   Genes: WP_055941982.1

17. S-adenosyl-L-methionine:cobalt-precorrin-7 C5-methyltransferase, EC 2.1.1.289
   S-Adenosyl-L-methionine + Cobalt-precorrin 7 <-> S-Adenosyl-homocysteine + H+ + Cobalt-precorrin 8  (cytosol)
   Genes: WP_055941982.1

18. S-adenosyl-L-methionine:precorrin-7 C15-methyltransferase (C-12-decarboxylating), EC 2.1.1.196
   Cobalt-precorrin 7 + S-Adenosyl-L-methionine -> Cobalt-precorrin 8 + CO2 + S-Adenosyl-homocysteine  (cytosol)
   Genes: WP_055941982.1

19. Nicotinate-nucleotide:dimethylbenzimidazole phospho-D-ribosyltransferase, EC 2.4.2.21
   Nicotinate ribonucleotide + Dimethylbenzimidazole -> H+ + Niacin + alpha-Ribazole 5'-phosphate  (cytosol)

20. alpha-ribazole 5-phosphate phosphatase, EC 3.1.3.73
   alpha-Ribazole 5'-phosphate + H2O -> alpha-Ribazole + Phosphate  (cytosol)
   Genes: WP_055941967.1

21. 7(1)-hydroxychlorophyll-a:NADP+ oxidoreductase, EC 1.1.1.294
   7(1)-Hydroxychlorophyll a + NADP -> Chlorophyll b + NADPH + H+  (cytosol)

Genes: WP_055944630.1, WP_270466474.1, WP_055943850.1, WP_055944624.1, WP_055944657.1, WP_055941089.1, WP_055945631.1, WP_055941967.1, WP_055941982.1, WP_055944627.1

Subsystem: Porphyrin and chlorophyll metabolism